BiGGr 562_12827, a genome-scale metabolic model of Escherichia coli (genome 562.12827): subsystems with one or two reactions
The model file names no subsystems; reactions are grouped by the subsystem or pathway that their identifiers have in BiGG, VMH, KEGG or MetaCyc, so a group may be only a fragment of its pathway.

Inorganic polyphosphates metabolism
1. inorganic diphosphatase
   H2O + diphosphate(3-) => hydron + 2 phosphate  (cytosol)
   Genes: PFIMIHLI_02704 or PFIMIHLI_02466 or PFIMIHLI_04198

Vitamins & Cofactor Biosynthesis
1. malate dehydrogenase, EC 1.1.1.299, 1.1.1.37
   (S)-malate(2-) + NAD(1-) <=> hydron + NADH(2-) + oxaloacetate(2-)  (cytosol)
   Genes: PFIMIHLI_03188

Nicotinate and nicotinamide metabolism
1. NAD diphosphatase, EC 3.6.1.22, 3.6.1.9
   H2O + NAD(1-) => adenosine 5'-monophosphate(2-) + 2 hydron + NMN(-)  (cytosol)
   Genes: PFIMIHLI_03956 or PFIMIHLI_02382

Cell Wall/Membrane/Envelope Metabolism
1. UDP-N-acetylglucosamine 1-carboxyvinyltransferase
   phosphonatoenolpyruvate + UDP-N-acetyl-alpha-D-glucosamine(2-) => phosphate + UDP-N-acetyl-3-O-(1-carboxylatovinyl)-alpha-D-glucosamine(3-)  (cytosol)
   Genes: PFIMIHLI_03140

Folate biosynthesis
1. 6-hydroxymethyl-dihydropterin pyrophosphokinase
   2-amino-6-(hydroxymethyl)-7,8-dihydropteridin-4-ol + ATP(4-) => (2-amino-4-hydroxy-7,8-dihydropteridin-6-yl)methyl diphosphate(3-) + adenosine 5'-monophosphate(2-) + hydron  (cytosol)
   Genes: PFIMIHLI_00138

Nucleotides and nucleic acids
1. uricase, EC 1.7.3.3
   2 H2O + dioxygen + 7H-purine-2,6,8-triol => 1-(5-hydroxy-2-oxo-2,3-dihydroimidazol-4-yl)urea + CO2 + hydrogen peroxide  (cytosol)

Carbohydrate Metabolism
1. Phosphofructokinase
   ATP(4-) + D-tagatopyranose 1-phosphate(2-) => ADP(3-) + hydron + D-tagatofuranose 1,6-bisphosphate(4-)  (cytosol)
   Genes: PFIMIHLI_03877

Pyrimidine metabolism
1. aspartate carbamoyltransferase, EC 2.1.3.2
   L-aspartate(1-) + carbamoyl phosphate(2-) => N-carbamoyl-L-aspartate(2-) + hydron + phosphate  (cytosol)
   Genes: (PFIMIHLI_04215 and PFIMIHLI_04216) or PFIMIHLI_04216

Amino Acid Metabolism
1. threonine synthase
   H2O + O-phosphonato-L-homoserine(2-) => phosphate + L-threonine zwitterion  (cytosol)
   Genes: PFIMIHLI_00003
2. histidinol-phosphatase
   H2O + L-histidinol phosphate(1-) => L-histidinol(1+) + phosphate  (cytosol)
   Genes: PFIMIHLI_01986

Galactose metabolism
1. a-galactosidase (melibiose), EC 3.2.1.20, 3.2.1.22
   H2O + melibiose => alpha-D-galactose + D-glucopyranose  (cytosol)
   Genes: PFIMIHLI_04085

Amino acids and related molecules
1. phosphoribosyl-AMP cyclohydrolase, EC 3.5.4.19
   H2O + 1-(5-phosphonato-beta-D-ribosyl)-5'-AMP(4-) => 1-(5-phospho-beta-D-ribosyl)-5-[(5-phospho-beta-D-ribosylamino)methylideneamino]imidazole-4-carboxamide(4-)  (cytosol)
   Genes: PFIMIHLI_01990

ROS Detoxification
1. catalase, EC 1.11.1.21, 1.11.1.6
   2 hydrogen peroxide => 2 H2O + dioxygen  (cytosol)
   Genes: PFIMIHLI_01701 or PFIMIHLI_03903

Carbohydrates and related molecules
1. gluconokinase, EC 2.7.1.12
   ATP(4-) + D-gluconate => 6-phosphonatooxy-D-gluconate + ADP(3-) + hydron  (cytosol)
   Genes: PFIMIHLI_03387 or PFIMIHLI_04236
2. tartronate semialdehyde reductase, EC 1.1.1, 1.1.1.60
   2-hydroxy-3-oxopropanoate + hydron + NADH(2-) <=> D-glycerate + NAD(1-)  (cytosol)
   Genes: PFIMIHLI_00422 or PFIMIHLI_03076

Alternate Carbon
1. Trans-aconitate methyltransferase, EC 2.1.1.144
   trans-aconitate(3-) + (S)-S-adenosyl-L-methionine => (2E)-3-(methoxycarbonyl)pent-2-enedioate(2-) + S-adenosyl-L-homocysteine zwitterion  (cytosol)
   Genes: PFIMIHLI_01484
2. aconitate isomerase (spontaneous), EC 5.3.3.7
   trans-aconitate(3-) <=> cis-aconitate(3-)  (cytosol)
   Genes: none (spontaneous)

Biomass and maintenance functions
1. ATP maintenance requirement, EC 3.6.1.15, 3.6.1.3, 3.6.1.5
   ATP(4-) + H2O => ADP(3-) + hydron + phosphate  (cytosol)

Benzoate degradation
1. 3-oxoadipyl-CoA thiolase, EC 2.3.1.16, 2.3.1.174
   coenzyme A(4-) + 3-oxoadipyl-CoA(5-) => acetyl-CoA(4-) + succinyl-CoA(5-)  (cytosol)
   Genes: PFIMIHLI_01362

Glutathione metabolism
1. glutathione peridoxase, EC 1.11.1.9
   2 glutathionate(1-) + hydrogen peroxide => glutathione disulfide(2-) + 2 H2O  (cytosol)
   Genes: PFIMIHLI_01679

Vitamin B6 metabolism
1. Pyridoxine:NADP+4-oxidoreductase, EC 1.1.1.65
   NADP(3-) + pyridoxine => hydron + NADPH(4-) + pyridoxal  (cytosol)
   Genes: PFIMIHLI_01371

Glycine, serine and threonine metabolism
1. betaine-aldehyde dehydrogenase, EC 1.2.1.8
   betaine aldehyde + H2O + NAD(1-) => glycine betaine + 2 hydron + NADH(2-)  (cytosol)
   Genes: GAP

Alternate Carbon and Nitrogen source, Amines and Polyamines Metabolism
1. betaine-aldehyde dehydrogenase, EC 1.2.1.8
   betaine aldehyde + H2O + NADP(3-) => glycine betaine + 2 hydron + NADPH(4-)  (cytosol)
   Genes: GAP

Other Amino Acid Metabolism
1. choline dehydrogenase, EC 1.1.1, 1.1.1.1
   choline + NAD(1-) => betaine aldehyde + hydron + NADH(2-)  (cytosol)
   Genes: GAP